(lab-llac1363)-(Lactococcus_lactis_MG1363).seqplus (SystemsBioinformatics/cbmpy-metadraft): GENE ASSOCIATION: ( llmg 1543 and llmg 1544 )PROTEIN CLASS: 1.17.4.1PROTEIN ASSOCIATION: NrdEF
Organism: an organism or community that the file does not name
3 reactions and 2 genes.

1. ribonucleoside diphosphate reductase ADP, EC 1.17.4.1
   Reduced thioredoxin + ADP -> H2O + Oxidized thioredoxin + dADP  (cytosol)
   Genes: LLMG_RS07765 and LLMG_RS07760

2. ribonucleoside diphosphate reductase UDP, EC 1.17.4.1
   UDP + Reduced thioredoxin -> H2O + Oxidized thioredoxin + dUDP  (cytosol)
   Genes: LLMG_RS07765 and LLMG_RS07760

3. ribonucleoside diphosphate reductase GDP, EC 1.17.4.1
   Reduced thioredoxin + GDP -> H2O + Oxidized thioredoxin + dGDP  (cytosol)
   Genes: LLMG_RS07765 and LLMG_RS07760

Genes: LLMG_RS07765, LLMG_RS07760